Male whole body metabolic reconstruction, Harvetta. (Digital-Metabolic-Twin-Centre/gpuGEM): Transport, biofluid (part 56 of 78)
Organism: Homo sapiens
19248 reactions and 3 genes.

12922. Exchange of Deoxyinosine (GI) (GI_EX_din[lu]_[d])
   Deoxyinosine [d] => Deoxyinosine [lu]

12923. Exchange of Deoxyinosine (SI) (SI_EX_din[lu]_[luSI])
   Deoxyinosine [lu] => Deoxyinosine [luSI]

12924. Exchange of Deoxyinosine (SI) (SI_EX_din[luSI]_[luLI])
   Deoxyinosine [luSI] => Deoxyinosine [luLI]

12925. Exchange of Deoxyinosine (LI) (LI_EX_din[luLI]_[fe])
   Deoxyinosine [luLI] => Deoxyinosine [fe]

12926. Exchange of Dihomo-Gamma-Linolenic Acid (N-6) (GI) (GI_EX_dlnlcg[lu]_[d])
   "8,11,14-Eicosatrienoic acid" [d] => "8,11,14-Eicosatrienoic acid" [lu]

12927. Exchange of Dihomo-Gamma-Linolenic Acid (N-6) (SI) (SI_EX_dlnlcg[lu]_[luSI])
   "8,11,14-Eicosatrienoic acid" [lu] => "8,11,14-Eicosatrienoic acid" [luSI]

12928. Exchange of Dihomo-Gamma-Linolenic Acid (N-6) (SI) (SI_EX_dlnlcg[luSI]_[luLI])
   "8,11,14-Eicosatrienoic acid" [luSI] => "8,11,14-Eicosatrienoic acid" [luLI]

12929. Exchange of Dihomo-Gamma-Linolenic Acid (N-6) (LI) (LI_EX_dlnlcg[luLI]_[fe])
   "8,11,14-Eicosatrienoic acid" [luLI] => "8,11,14-Eicosatrienoic acid" [fe]

12930. Exchange of Docosenoic Acid (C22:1) (GI) (GI_EX_doco13ac[lu]_[d])
   Erucic acid [d] => Erucic acid [lu]

12931. Exchange of Docosenoic Acid (C22:1) (SI) (SI_EX_doco13ac[lu]_[luSI])
   Erucic acid [lu] => Erucic acid [luSI]

12932. Exchange of Docosenoic Acid (C22:1) (SI) (SI_EX_doco13ac[luSI]_[luLI])
   Erucic acid [luSI] => Erucic acid [luLI]

12933. Exchange of Docosenoic Acid (C22:1) (LI) (LI_EX_doco13ac[luLI]_[fe])
   Erucic acid [luLI] => Erucic acid [fe]

12934. Exchange of Behenic Acid (GI) (GI_EX_docosac[lu]_[d])
   Behenic acid [d] => Behenic acid [lu]

12935. Exchange of Behenic Acid (SI) (SI_EX_docosac[lu]_[luSI])
   Behenic acid [lu] => Behenic acid [luSI]

12936. Exchange of Behenic Acid (SI) (SI_EX_docosac[luSI]_[luLI])
   Behenic acid [luSI] => Behenic acid [luLI]

12937. Exchange of Behenic Acid (LI) (LI_EX_docosac[luLI]_[fe])
   Behenic acid [luLI] => Behenic acid [fe]

12938. Exchange of Dodecanedioic Acid (GI) (GI_EX_dodecanac[lu]_[d])
   Dodecanedioic Acid [d] => Dodecanedioic Acid [lu]

12939. Exchange of Dodecanedioic Acid (SI) (SI_EX_dodecanac[lu]_[luSI])
   Dodecanedioic Acid [lu] => Dodecanedioic Acid [luSI]

12940. Exchange of Dodecanedioic Acid (SI) (SI_EX_dodecanac[luSI]_[luLI])
   Dodecanedioic Acid [luSI] => Dodecanedioic Acid [luLI]

12941. Exchange of Dodecanedioic Acid (LI) (LI_EX_dodecanac[luLI]_[fe])
   Dodecanedioic Acid [luLI] => Dodecanedioic Acid [fe]

12942. Exchange of Dephospho Coenzyme A (GI) (GI_EX_dpcoa[lu]_[d])
   Dephospho-CoA [d] => Dephospho-CoA [lu]

12943. Exchange of Dephospho Coenzyme A (SI) (SI_EX_dpcoa[lu]_[luSI])
   Dephospho-CoA [lu] => Dephospho-CoA [luSI]

12944. Exchange of Dephospho Coenzyme A (SI) (SI_EX_dpcoa[luSI]_[luLI])
   Dephospho-CoA [luSI] => Dephospho-CoA [luLI]

12945. Exchange of Dephospho Coenzyme A (LI) (LI_EX_dpcoa[luLI]_[fe])
   Dephospho-CoA [luLI] => Dephospho-CoA [fe]

12946. Exchange of Deoxyribose (GI) (GI_EX_drib[lu]_[d])
   Deoxyribose [d] => Deoxyribose [lu]

12947. Exchange of Deoxyribose (SI) (SI_EX_drib[lu]_[luSI])
   Deoxyribose [lu] => Deoxyribose [luSI]

12948. Exchange of Deoxyribose (SI) (SI_EX_drib[luSI]_[luLI])
   Deoxyribose [luSI] => Deoxyribose [luLI]

12949. Exchange of Deoxyribose (LI) (LI_EX_drib[luLI]_[fe])
   Deoxyribose [luLI] => Deoxyribose [fe]

12950. Exchange of Disialyl-T Antigen (GI) (GI_EX_dsT_antigen[lu]_[d])
   Disialyl-T Antigen [d] => Disialyl-T Antigen [lu]

12951. Exchange of Disialyl-T Antigen (SI) (SI_EX_dsT_antigen[lu]_[luSI])
   Disialyl-T Antigen [lu] => Disialyl-T Antigen [luSI]

12952. Exchange of Disialyl-T Antigen (SI) (SI_EX_dsT_antigen[luSI]_[luLI])
   Disialyl-T Antigen [luSI] => Disialyl-T Antigen [luLI]

12953. Exchange of Disialyl-T Antigen (LI) (LI_EX_dsT_antigen[luLI]_[fe])
   Disialyl-T Antigen [luLI] => Disialyl-T Antigen [fe]

12954. Exchange of dTMP (GI) (GI_EX_dtmp[lu]_[d])
   5-Thymidylic acid [d] => 5-Thymidylic acid [lu]

12955. Exchange of dTMP (SI) (SI_EX_dtmp[lu]_[luSI])
   5-Thymidylic acid [lu] => 5-Thymidylic acid [luSI]

12956. Exchange of dTMP (SI) (SI_EX_dtmp[luSI]_[luLI])
   5-Thymidylic acid [luSI] => 5-Thymidylic acid [luLI]

12957. Exchange of dTMP (LI) (LI_EX_dtmp[luLI]_[fe])
   5-Thymidylic acid [luLI] => 5-Thymidylic acid [fe]

12958. Exchange of dTTP (GI) (GI_EX_dttp[lu]_[d])
   Thymidine 5'-triphosphate [d] => Thymidine 5'-triphosphate [lu]

12959. Exchange of dTTP (SI) (SI_EX_dttp[lu]_[luSI])
   Thymidine 5'-triphosphate [lu] => Thymidine 5'-triphosphate [luSI]

12960. Exchange of dTTP (SI) (SI_EX_dttp[luSI]_[luLI])
   Thymidine 5'-triphosphate [luSI] => Thymidine 5'-triphosphate [luLI]

12961. Exchange of dTTP (LI) (LI_EX_dttp[luLI]_[fe])
   Thymidine 5'-triphosphate [luLI] => Thymidine 5'-triphosphate [fe]

12962. Exchange of Phosphorylase-Limit Dextrin (GI) (GI_EX_dxtrn[lu]_[d])
   "Phosphorylase-Limit Dextrin (Glycogenin-1,6{4[1,4-Glc], 4[1,4-Glc]})" [d] => "Phosphorylase-Limit Dextrin (Glycogenin-1,6{4[1,4-Glc], 4[1,4-Glc]})" [lu]

12963. Exchange of Phosphorylase-Limit Dextrin (SI) (SI_EX_dxtrn[lu]_[luSI])
   "Phosphorylase-Limit Dextrin (Glycogenin-1,6{4[1,4-Glc], 4[1,4-Glc]})" [lu] => "Phosphorylase-Limit Dextrin (Glycogenin-1,6{4[1,4-Glc], 4[1,4-Glc]})" [luSI]

12964. Exchange of EbastineExchange of Hydroxylated Ebastine (GI) (GI_EX_ebastine[lu]_[d])
   Ebastine [d] => Ebastine [lu]

12965. Exchange of EbastineExchange of Hydroxylated Ebastine (SI) (SI_EX_ebastine[lu]_[luSI])
   Ebastine [lu] => Ebastine [luSI]

12966. Exchange of EbastineExchange of Hydroxylated Ebastine (SI) (SI_EX_ebastine[luSI]_[luLI])
   Ebastine [luSI] => Ebastine [luLI]

12967. Exchange of EbastineExchange of Hydroxylated Ebastine (LI) (LI_EX_ebastine[luLI]_[fe])
   Ebastine [luLI] => Ebastine [fe]

12968. Exchange of Eicosatetranoic Acid (GI) (GI_EX_eicostet[lu]_[d])
   "Cis-8,11,14,17-Eicosatetraenoic acid" [d] => "Cis-8,11,14,17-Eicosatetraenoic acid" [lu]

12969. Exchange of Eicosatetranoic Acid (SI) (SI_EX_eicostet[lu]_[luSI])
   "Cis-8,11,14,17-Eicosatetraenoic acid" [lu] => "Cis-8,11,14,17-Eicosatetraenoic acid" [luSI]

12970. Exchange of Eicosatetranoic Acid (SI) (SI_EX_eicostet[luSI]_[luLI])
   "Cis-8,11,14,17-Eicosatetraenoic acid" [luSI] => "Cis-8,11,14,17-Eicosatetraenoic acid" [luLI]

12971. Exchange of Eicosatetranoic Acid (LI) (LI_EX_eicostet[luLI]_[fe])
   "Cis-8,11,14,17-Eicosatetraenoic acid" [luLI] => "Cis-8,11,14,17-Eicosatetraenoic acid" [fe]

12972. Exchange of Elaidic Carnitine (GI) (GI_EX_elaidcrn[lu]_[d])
   Elaidic carnitine [d] => Elaidic carnitine [lu]

12973. Exchange of Elaidic Carnitine (SI) (SI_EX_elaidcrn[lu]_[luSI])
   Elaidic carnitine [lu] => Elaidic carnitine [luSI]

12974. Exchange of Elaidic Carnitine (SI) (SI_EX_elaidcrn[luSI]_[luLI])
   Elaidic carnitine [luSI] => Elaidic carnitine [luLI]

12975. Exchange of Elaidic Carnitine (LI) (LI_EX_elaidcrn[luLI]_[fe])
   Elaidic carnitine [luLI] => Elaidic carnitine [fe]

12976. Exchange of EstradiolExchange of Estradiol Glucuronide (GI) (GI_EX_estradiol[lu]_[d])
   Estradiol [d] => Estradiol [lu]

12977. Exchange of EstradiolExchange of Estradiol Glucuronide (SI) (SI_EX_estradiol[lu]_[luSI])
   Estradiol [lu] => Estradiol [luSI]

12978. Exchange of Estradiol Glucuronide (GI) (GI_EX_estradiolglc[lu]_[d])
   17-beta-Estradiol-3-glucuronide [d] => 17-beta-Estradiol-3-glucuronide [lu]

12979. Exchange of Estradiol Glucuronide (SI) (SI_EX_estradiolglc[lu]_[luSI])
   17-beta-Estradiol-3-glucuronide [lu] => 17-beta-Estradiol-3-glucuronide [luSI]

12980. Exchange of Estrone 3-Sulfate (GI) (GI_EX_estrones[lu]_[d])
   Estrone sulfate [d] => Estrone sulfate [lu]

12981. Exchange of Estrone 3-Sulfate (SI) (SI_EX_estrones[lu]_[luSI])
   Estrone sulfate [lu] => Estrone sulfate [luSI]

12982. Exchange of Ethanol (GI) (GI_EX_etoh[lu]_[d])
   Ethanol [d] => Ethanol [lu]

12983. Exchange of Ethanol (SI) (SI_EX_etoh[lu]_[luSI])
   Ethanol [lu] => Ethanol [luSI]

12984. Exchange of Flavin Adenine Dinucleotide Oxidized (GI) (GI_EX_fad[lu]_[d])
   FAD [d] => FAD [lu]

12985. Exchange of Formaldehyde (GI) (GI_EX_fald[lu]_[d])
   Formaldehyde [d] => Formaldehyde [lu]

12986. Exchange of Formaldehyde (SI) (SI_EX_fald[lu]_[luSI])
   Formaldehyde [lu] => Formaldehyde [luSI]

12987. Exchange of Formaldehyde (SI) (SI_EX_fald[luSI]_[luLI])
   Formaldehyde [luSI] => Formaldehyde [luLI]

12988. Exchange of Formaldehyde (LI) (LI_EX_fald[luLI]_[fe])
   Formaldehyde [luLI] => Formaldehyde [fe]

12989. Exchange of D-Fructose 1,6-Bisphosphate (GI) (GI_EX_fdp[lu]_[d])
   "Fructose 1,6-bisphosphate" [d] => "Fructose 1,6-bisphosphate" [lu]

12990. Exchange of D-Fructose 1,6-Bisphosphate (SI) (SI_EX_fdp[lu]_[luSI])
   "Fructose 1,6-bisphosphate" [lu] => "Fructose 1,6-bisphosphate" [luSI]

12991. Exchange of Iron (Fe2+) (GI) (GI_EX_fe2[lu]_[d])
   Fe2+ [d] => Fe2+ [lu]

12992. Exchange of Iron (Fe2+) (SI) (SI_EX_fe2[lu]_[luSI])
   Fe2+ [lu] => Fe2+ [luSI]

12993. Exchange of Iron (Fe2+) (SI) (SI_EX_fe2[luSI]_[luLI])
   Fe2+ [luSI] => Fe2+ [luLI]

12994. Exchange of Iron (Fe2+) (LI) (LI_EX_fe2[luLI]_[fe])
   Fe2+ [luLI] => Fe2+ [fe]

12995. Exchange of Folate (GI) (GI_EX_fol[lu]_[d])
   Folic acid [d] => Folic acid [lu]

12996. Exchange of Folate (SI) (SI_EX_fol[lu]_[luSI])
   Folic acid [lu] => Folic acid [luSI]

12997. Exchange of Folate (SI) (SI_EX_fol[luSI]_[luLI])
   Folic acid [luSI] => Folic acid [luLI]

12998. Exchange of Folate (LI) (LI_EX_fol[luLI]_[fe])
   Folic acid [luLI] => Folic acid [fe]

12999. Exchange of D-Fructose (GI) (GI_EX_fru[lu]_[d])
   D-Fructose [d] => D-Fructose [lu]

13000. Exchange of D-Fructose (SI) (SI_EX_fru[lu]_[luSI])
   D-Fructose [lu] => D-Fructose [luSI]

13001. Exchange of D-Fructose (SI) (SI_EX_fru[luSI]_[luLI])
   D-Fructose [luSI] => D-Fructose [luLI]

13002. Exchange of D-Fructose (LI) (LI_EX_fru[luLI]_[fe])
   D-Fructose [luLI] => D-Fructose [fe]

13003. Exchange of L-Fucose (GI) (GI_EX_fuc_L[lu]_[d])
   L-Fucose [d] => L-Fucose [lu]

13004. Exchange of L-Fucose (SI) (SI_EX_fuc_L[lu]_[luSI])
   L-Fucose [lu] => L-Fucose [luSI]

13005. Exchange of L-Fucose (SI) (SI_EX_fuc_L[luSI]_[luLI])
   L-Fucose [luSI] => L-Fucose [luLI]

13006. Exchange of L-Fucose (LI) (LI_EX_fuc_L[luLI]_[fe])
   L-Fucose [luLI] => L-Fucose [fe]

13007. Exchange of Gibberellin A1 (GI) (GI_EX_ga1_hs[lu]_[d])
   Ganglioside GA1 (d18:1/12:0) [d] => Ganglioside GA1 (d18:1/12:0) [lu]

13008. Exchange of Gibberellin A1 (SI) (SI_EX_ga1_hs[lu]_[luSI])
   Ganglioside GA1 (d18:1/12:0) [lu] => Ganglioside GA1 (d18:1/12:0) [luSI]

13009. Exchange of Gibberellin A1 (SI) (SI_EX_ga1_hs[luSI]_[luLI])
   Ganglioside GA1 (d18:1/12:0) [luSI] => Ganglioside GA1 (d18:1/12:0) [luLI]

13010. Exchange of Gibberellin A1 (LI) (LI_EX_ga1_hs[luLI]_[fe])
   Ganglioside GA1 (d18:1/12:0) [luLI] => Ganglioside GA1 (d18:1/12:0) [fe]

13011. Exchange of Gal-GlcNac-Gal Globoside (Homo Sapiens)Exchange of (Gal)3 (Glc)1 (GlcNac)1 (LFuc)1 (Cer)1Exchange of (Gal)4 (Glc)1 (GlcNac)2 (LFuc)1 (Cer)1Exchange of (Gal)6 (Glc)1 (GlcNac)3 (LFuc)2 (Cer)1Exchange of Gal-Gal-Gal-Gal-Gal-Glc-Cer (Homo Sapiens)Exchange of D-Galactosyl-N-AcylsphingosineExchange of GalactosamineExchange of D-GalactoseExchange of GalactitolExchange of Galactosyl Glucosyl Ceramide (GI) (GI_EX_gal[lu]_[d])
   D-Galactose [d] => D-Galactose [lu]

13012. Exchange of Gal-GlcNac-Gal Globoside (Homo Sapiens)Exchange of (Gal)3 (Glc)1 (GlcNac)1 (LFuc)1 (Cer)1Exchange of (Gal)4 (Glc)1 (GlcNac)2 (LFuc)1 (Cer)1Exchange of (Gal)6 (Glc)1 (GlcNac)3 (LFuc)2 (Cer)1Exchange of Gal-Gal-Gal-Gal-Gal-Glc-Cer (Homo Sapiens)Exchange of D-Galactosyl-N-AcylsphingosineExchange of GalactosamineExchange of D-GalactoseExchange of GalactitolExchange of Galactosyl Glucosyl Ceramide (SI) (SI_EX_gal[lu]_[luSI])
   D-Galactose [lu] => D-Galactose [luSI]

13013. Exchange of Gal-GlcNac-Gal Globoside (Homo Sapiens)Exchange of (Gal)3 (Glc)1 (GlcNac)1 (LFuc)1 (Cer)1Exchange of (Gal)4 (Glc)1 (GlcNac)2 (LFuc)1 (Cer)1Exchange of (Gal)6 (Glc)1 (GlcNac)3 (LFuc)2 (Cer)1Exchange of Gal-Gal-Gal-Gal-Gal-Glc-Cer (Homo Sapiens)Exchange of D-Galactosyl-N-AcylsphingosineExchange of GalactosamineExchange of D-GalactoseExchange of GalactitolExchange of Galactosyl Glucosyl Ceramide (SI) (SI_EX_gal[luSI]_[luLI])
   D-Galactose [luSI] => D-Galactose [luLI]

13014. Exchange of Gal-GlcNac-Gal Globoside (Homo Sapiens)Exchange of (Gal)3 (Glc)1 (GlcNac)1 (LFuc)1 (Cer)1Exchange of (Gal)4 (Glc)1 (GlcNac)2 (LFuc)1 (Cer)1Exchange of (Gal)6 (Glc)1 (GlcNac)3 (LFuc)2 (Cer)1Exchange of Gal-Gal-Gal-Gal-Gal-Glc-Cer (Homo Sapiens)Exchange of D-Galactosyl-N-AcylsphingosineExchange of GalactosamineExchange of D-GalactoseExchange of GalactitolExchange of Galactosyl Glucosyl Ceramide (LI) (LI_EX_gal[luLI]_[fe])
   D-Galactose [luLI] => D-Galactose [fe]

13015. Exchange of Galactosyl Glucosyl Ceramide (GI) (GI_EX_galgluside_hs[lu]_[d])
   Galactosyl Glucosyl Ceramide [d] => Galactosyl Glucosyl Ceramide [lu]

13016. Exchange of Galactosyl Glucosyl Ceramide (SI) (SI_EX_galgluside_hs[lu]_[luSI])
   Galactosyl Glucosyl Ceramide [lu] => Galactosyl Glucosyl Ceramide [luSI]

13017. Exchange of Galactosyl Glucosyl Ceramide (SI) (SI_EX_galgluside_hs[luSI]_[luLI])
   Galactosyl Glucosyl Ceramide [luSI] => Galactosyl Glucosyl Ceramide [luLI]

13018. Exchange of Galactosyl Glucosyl Ceramide (LI) (LI_EX_galgluside_hs[luLI]_[fe])
   Galactosyl Glucosyl Ceramide [luLI] => Galactosyl Glucosyl Ceramide [fe]

13019. Exchange of Galactitol (GI) (GI_EX_galt[lu]_[d])
   Galactitol [d] => Galactitol [lu]

13020. Exchange of Galactitol (SI) (SI_EX_galt[lu]_[luSI])
   Galactitol [lu] => Galactitol [luSI]

13021. Exchange of D-Glucosamine (GI) (GI_EX_gam[lu]_[d])
   Glucosamine [d] => Glucosamine [lu]

13022. Exchange of D-Glucosamine (SI) (SI_EX_gam[lu]_[luSI])
   Glucosamine [lu] => Glucosamine [luSI]

13023. Exchange of D-Glucosamine (SI) (SI_EX_gam[luSI]_[luLI])
   Glucosamine [luSI] => Glucosamine [luLI]

13024. Exchange of D-Glucosamine (LI) (LI_EX_gam[luLI]_[fe])
   Glucosamine [luLI] => Glucosamine [fe]

13025. Exchange of Glycocholate (GI) (GI_EX_gchola[lu]_[d])
   Glycocholic acid [d] => Glycocholic acid [lu]

13026. Exchange of Glycocholate (SI) (SI_EX_gchola[lu]_[luSI])
   Glycocholic acid [lu] => Glycocholic acid [luSI]

13027. Exchange of Gd1C (Homo Sapiens) (GI) (GI_EX_gd1c_hs[lu]_[d])
   Gd1C [d] => Gd1C [lu]

13028. Exchange of Gd1C (Homo Sapiens) (SI) (SI_EX_gd1c_hs[lu]_[luSI])
   Gd1C [lu] => Gd1C [luSI]

13029. Exchange of Gd1C (Homo Sapiens) (SI) (SI_EX_gd1c_hs[luSI]_[luLI])
   Gd1C [luSI] => Gd1C [luLI]

13030. Exchange of Gd1C (Homo Sapiens) (LI) (LI_EX_gd1c_hs[luLI]_[fe])
   Gd1C [luLI] => Gd1C [fe]

13031. Exchange/Demand Reaction (GI) (GI_EX_gd3_hs[lu]_[d])
   Ganglioside GD3 (d18:1/12:0) [d] => Ganglioside GD3 (d18:1/12:0) [lu]

13032. Exchange/Demand Reaction (SI) (SI_EX_gd3_hs[lu]_[luSI])
   Ganglioside GD3 (d18:1/12:0) [lu] => Ganglioside GD3 (d18:1/12:0) [luSI]

13033. Exchange/Demand Reaction (SI) (SI_EX_gd3_hs[luSI]_[luLI])
   Ganglioside GD3 (d18:1/12:0) [luSI] => Ganglioside GD3 (d18:1/12:0) [luLI]

13034. Exchange/Demand Reaction (LI) (LI_EX_gd3_hs[luLI]_[fe])
   Ganglioside GD3 (d18:1/12:0) [luLI] => Ganglioside GD3 (d18:1/12:0) [fe]

13035. Exchange of GDP (GI) (GI_EX_gdp[lu]_[d])
   Guanosine diphosphate [d] => Guanosine diphosphate [lu]

13036. Exchange of GDP (SI) (SI_EX_gdp[lu]_[luSI])
   Guanosine diphosphate [lu] => Guanosine diphosphate [luSI]

13037. Exchange of GDP (SI) (SI_EX_gdp[luSI]_[luLI])
   Guanosine diphosphate [luSI] => Guanosine diphosphate [luLI]

13038. Exchange of GDP (LI) (LI_EX_gdp[luLI]_[fe])
   Guanosine diphosphate [luLI] => Guanosine diphosphate [fe]

13039. Exchange of D-Gluconate (GI) (GI_EX_glcn[lu]_[d])
   Gluconic acid [d] => Gluconic acid [lu]

13040. Exchange of D-Gluconate (SI) (SI_EX_glcn[lu]_[luSI])
   Gluconic acid [lu] => Gluconic acid [luSI]

13041. Exchange of Glcr (GI) (GI_EX_glcr[lu]_[d])
   Glucaric acid [d] => Glucaric acid [lu]

13042. Exchange of Glcr (SI) (SI_EX_glcr[lu]_[luSI])
   Glucaric acid [lu] => Glucaric acid [luSI]

13043. Exchange of D-Glucuronate (GI) (GI_EX_glcur[lu]_[d])
   D-Glucuronic acid [d] => D-Glucuronic acid [lu]

13044. Exchange of D-Glucuronate (SI) (SI_EX_glcur[lu]_[luSI])
   D-Glucuronic acid [lu] => D-Glucuronic acid [luSI]

13045. Exchange of D-Glucuronate (SI) (SI_EX_glcur[luSI]_[luLI])
   D-Glucuronic acid [luSI] => D-Glucuronic acid [luLI]

13046. Exchange of D-Glucuronate (LI) (LI_EX_glcur[luLI]_[fe])
   D-Glucuronic acid [luLI] => D-Glucuronic acid [fe]

13047. Exchange of L-Glutamine (GI) (GI_EX_gln_L[lu]_[d])
   L-Glutamine [d] => L-Glutamine [lu]

13048. Exchange of L-Glutamine (SI) (SI_EX_gln_L[lu]_[luSI])
   L-Glutamine [lu] => L-Glutamine [luSI]

13049. Exchange of L-Glutamine (SI) (SI_EX_gln_L[luSI]_[luLI])
   L-Glutamine [luSI] => L-Glutamine [luLI]

13050. Exchange of L-Glutamine (LI) (LI_EX_gln_L[luLI]_[fe])
   L-Glutamine [luLI] => L-Glutamine [fe]

13051. Exchange of L-Glutamate (GI) (GI_EX_glu_L[lu]_[d])
   L-Glutamic acid [d] => L-Glutamic acid [lu]

13052. Exchange of L-Glutamate (SI) (SI_EX_glu_L[lu]_[luSI])
   L-Glutamic acid [lu] => L-Glutamic acid [luSI]

13053. Exchange of L-Glutamate (SI) (SI_EX_glu_L[luSI]_[luLI])
   L-Glutamic acid [luSI] => L-Glutamic acid [luLI]

13054. Exchange of L-Glutamate (LI) (LI_EX_glu_L[luLI]_[fe])
   L-Glutamic acid [luLI] => L-Glutamic acid [fe]

13055. Exchange/Demand Reaction (GI) (GI_EX_gluside_hs[lu]_[d])
   D-Glucosyl-N-Acylsphingosine [d] => D-Glucosyl-N-Acylsphingosine [lu]

13056. Exchange/Demand Reaction (SI) (SI_EX_gluside_hs[lu]_[luSI])
   D-Glucosyl-N-Acylsphingosine [lu] => D-Glucosyl-N-Acylsphingosine [luSI]

13057. Exchange/Demand Reaction (SI) (SI_EX_gluside_hs[luSI]_[luLI])
   D-Glucosyl-N-Acylsphingosine [luSI] => D-Glucosyl-N-Acylsphingosine [luLI]

13058. Exchange/Demand Reaction (LI) (LI_EX_gluside_hs[luLI]_[fe])
   D-Glucosyl-N-Acylsphingosine [luLI] => D-Glucosyl-N-Acylsphingosine [fe]

13059. Exchange of (S)-GlycerateExchange of Glycogen, Structure 2 (Glycogenin-1, 6-{7[1, 4-Glc], 4[1, 4-Glc]})Exchange of Glycogen, Structure 4 (Glycogenin-1, 6-{2[1, 4-Glc], [1, 4-Glc]})Exchange of Glycogen, Structure 5 (Glycogenin-2[1, 4-Glc])Exchange of GlycylglycineExchange of GlycylsarcosineExchange of D-GlyceraldehydeExchange of Glycerophosphoric AcidExchange of D-GlycerateExchange of Glycerol-2-PhosphateExchange of GlycolateExchange of GlyHisAsnExchange of GlyHisLysExchange of GlyLysCysExchange of GlyLysPheExchange of GlytyrLysExchange of GlyValHisExchange of Glycine BetaineExchange of GlycylleucineExchange of GlycylphenylalaineExchange of GlyproExchange of GlycineExchange of Glycerol (GI) (GI_EX_gly[lu]_[d])
   Glycine [d] => Glycine [lu]

13060. Exchange of (S)-GlycerateExchange of Glycogen, Structure 2 (Glycogenin-1, 6-{7[1, 4-Glc], 4[1, 4-Glc]})Exchange of Glycogen, Structure 4 (Glycogenin-1, 6-{2[1, 4-Glc], [1, 4-Glc]})Exchange of Glycogen, Structure 5 (Glycogenin-2[1, 4-Glc])Exchange of GlycylglycineExchange of GlycylsarcosineExchange of D-GlyceraldehydeExchange of Glycerophosphoric AcidExchange of D-GlycerateExchange of Glycerol-2-PhosphateExchange of GlycolateExchange of GlyHisAsnExchange of GlyHisLysExchange of GlyLysCysExchange of GlyLysPheExchange of GlytyrLysExchange of GlyValHisExchange of Glycine BetaineExchange of GlycylleucineExchange of GlycylphenylalaineExchange of GlyproExchange of GlycineExchange of Glycerol (SI) (SI_EX_gly[lu]_[luSI])
   Glycine [lu] => Glycine [luSI]

13061. Exchange of (S)-GlycerateExchange of Glycogen, Structure 2 (Glycogenin-1, 6-{7[1, 4-Glc], 4[1, 4-Glc]})Exchange of Glycogen, Structure 4 (Glycogenin-1, 6-{2[1, 4-Glc], [1, 4-Glc]})Exchange of Glycogen, Structure 5 (Glycogenin-2[1, 4-Glc])Exchange of GlycylglycineExchange of GlycylsarcosineExchange of D-GlyceraldehydeExchange of Glycerophosphoric AcidExchange of D-GlycerateExchange of Glycerol-2-PhosphateExchange of GlycolateExchange of GlyHisAsnExchange of GlyHisLysExchange of GlyLysCysExchange of GlyLysPheExchange of GlytyrLysExchange of GlyValHisExchange of Glycine BetaineExchange of GlycylleucineExchange of GlycylphenylalaineExchange of GlyproExchange of GlycineExchange of Glycerol (SI) (SI_EX_gly[luSI]_[luLI])
   Glycine [luSI] => Glycine [luLI]

13062. Exchange of (S)-GlycerateExchange of Glycogen, Structure 2 (Glycogenin-1, 6-{7[1, 4-Glc], 4[1, 4-Glc]})Exchange of Glycogen, Structure 4 (Glycogenin-1, 6-{2[1, 4-Glc], [1, 4-Glc]})Exchange of Glycogen, Structure 5 (Glycogenin-2[1, 4-Glc])Exchange of GlycylglycineExchange of GlycylsarcosineExchange of D-GlyceraldehydeExchange of Glycerophosphoric AcidExchange of D-GlycerateExchange of Glycerol-2-PhosphateExchange of GlycolateExchange of GlyHisAsnExchange of GlyHisLysExchange of GlyLysCysExchange of GlyLysPheExchange of GlytyrLysExchange of GlyValHisExchange of Glycine BetaineExchange of GlycylleucineExchange of GlycylphenylalaineExchange of GlyproExchange of GlycineExchange of Glycerol (LI) (LI_EX_gly[luLI]_[fe])
   Glycine [luLI] => Glycine [fe]

13063. Exchange of D-Glyceraldehyde (GI) (GI_EX_glyald[lu]_[d])
   Glyceraldehyde [d] => Glyceraldehyde [lu]

13064. Exchange of D-Glyceraldehyde (SI) (SI_EX_glyald[lu]_[luSI])
   Glyceraldehyde [lu] => Glyceraldehyde [luSI]

13065. Exchange of Glycine Betaine (GI) (GI_EX_glyb[lu]_[d])
   Betaine [d] => Betaine [lu]

13066. Exchange of Glycine Betaine (SI) (SI_EX_glyb[lu]_[luSI])
   Betaine [lu] => Betaine [luSI]

13067. Exchange of Glycine Betaine (SI) (SI_EX_glyb[luSI]_[luLI])
   Betaine [luSI] => Betaine [luLI]

13068. Exchange of Glycine Betaine (LI) (LI_EX_glyb[luLI]_[fe])
   Betaine [luLI] => Betaine [fe]

13069. Exchange of (S)-GlycerateExchange of Glycerophosphoric AcidExchange of D-GlycerateExchange of Glycerol-2-PhosphateExchange of GlycolateExchange of Glycerol (GI) (GI_EX_glyc[lu]_[d])
   Glycerol [d] => Glycerol [lu]

13070. Exchange of (S)-GlycerateExchange of Glycerophosphoric AcidExchange of D-GlycerateExchange of Glycerol-2-PhosphateExchange of GlycolateExchange of Glycerol (SI) (SI_EX_glyc[lu]_[luSI])
   Glycerol [lu] => Glycerol [luSI]

13071. Exchange of (S)-GlycerateExchange of Glycerophosphoric AcidExchange of D-GlycerateExchange of Glycerol-2-PhosphateExchange of GlycolateExchange of Glycerol (SI) (SI_EX_glyc[luSI]_[luLI])
   Glycerol [luSI] => Glycerol [luLI]

13072. Exchange of (S)-GlycerateExchange of Glycerophosphoric AcidExchange of D-GlycerateExchange of Glycerol-2-PhosphateExchange of GlycolateExchange of Glycerol (LI) (LI_EX_glyc[luLI]_[fe])
   Glycerol [luLI] => Glycerol [fe]

13073. Exchange of D-Glycerate (GI) (GI_EX_glyc_R[lu]_[d])
   Glyceric acid [d] => Glyceric acid [lu]

13074. Exchange of D-Glycerate (SI) (SI_EX_glyc_R[lu]_[luSI])
   Glyceric acid [lu] => Glyceric acid [luSI]

13075. Exchange of Glycolate (GI) (GI_EX_glyclt[lu]_[d])
   Glycolic acid [d] => Glycolic acid [lu]

13076. Exchange of Glycolate (SI) (SI_EX_glyclt[lu]_[luSI])
   Glycolic acid [lu] => Glycolic acid [luSI]

13077. Exchange of Glycylglycine (GI) (GI_EX_glygly[lu]_[d])
   Glycyl-glycine [d] => Glycyl-glycine [lu]

13078. Exchange of Glycylglycine (SI) (SI_EX_glygly[lu]_[luSI])
   Glycyl-glycine [lu] => Glycyl-glycine [luSI]

13079. Exchange of Glycylglycine (SI) (SI_EX_glygly[luSI]_[luLI])
   Glycyl-glycine [luSI] => Glycyl-glycine [luLI]

13080. Exchange of Glycylglycine (LI) (LI_EX_glygly[luLI]_[fe])
   Glycyl-glycine [luLI] => Glycyl-glycine [fe]

13081. Exchange of Glycogen, Structure 2 (Glycogenin-1, 6-{7[1, 4-Glc], 4[1, 4-Glc]}) (GI) (GI_EX_glygn2[lu]_[d])
   "Glycogen, Structure 2 (Glycogenin-1,6-{7[1,4-Glc], 4[1,4-Glc]})" [d] => "Glycogen, Structure 2 (Glycogenin-1,6-{7[1,4-Glc], 4[1,4-Glc]})" [lu]

13082. Exchange of Glycogen, Structure 2 (Glycogenin-1, 6-{7[1, 4-Glc], 4[1, 4-Glc]}) (SI) (SI_EX_glygn2[lu]_[luSI])
   "Glycogen, Structure 2 (Glycogenin-1,6-{7[1,4-Glc], 4[1,4-Glc]})" [lu] => "Glycogen, Structure 2 (Glycogenin-1,6-{7[1,4-Glc], 4[1,4-Glc]})" [luSI]

13083. Exchange of Glycogen, Structure 2 (Glycogenin-1, 6-{7[1, 4-Glc], 4[1, 4-Glc]}) (SI) (SI_EX_glygn2[luSI]_[luLI])
   "Glycogen, Structure 2 (Glycogenin-1,6-{7[1,4-Glc], 4[1,4-Glc]})" [luSI] => "Glycogen, Structure 2 (Glycogenin-1,6-{7[1,4-Glc], 4[1,4-Glc]})" [luLI]

13084. Exchange of Glycogen, Structure 2 (Glycogenin-1, 6-{7[1, 4-Glc], 4[1, 4-Glc]}) (LI) (LI_EX_glygn2[luLI]_[fe])
   "Glycogen, Structure 2 (Glycogenin-1,6-{7[1,4-Glc], 4[1,4-Glc]})" [luLI] => "Glycogen, Structure 2 (Glycogenin-1,6-{7[1,4-Glc], 4[1,4-Glc]})" [fe]

13085. Exchange of Glycogen, Structure 4 (Glycogenin-1, 6-{2[1, 4-Glc], [1, 4-Glc]}) (GI) (GI_EX_glygn4[lu]_[d])
   "Glycogen, Structure 4 (Glycogenin-1,6-{2[1,4-Glc], [1,4-Glc]})" [d] => "Glycogen, Structure 4 (Glycogenin-1,6-{2[1,4-Glc], [1,4-Glc]})" [lu]

13086. Exchange of Glycogen, Structure 4 (Glycogenin-1, 6-{2[1, 4-Glc], [1, 4-Glc]}) (SI) (SI_EX_glygn4[lu]_[luSI])
   "Glycogen, Structure 4 (Glycogenin-1,6-{2[1,4-Glc], [1,4-Glc]})" [lu] => "Glycogen, Structure 4 (Glycogenin-1,6-{2[1,4-Glc], [1,4-Glc]})" [luSI]

13087. Exchange of Glycogen, Structure 4 (Glycogenin-1, 6-{2[1, 4-Glc], [1, 4-Glc]}) (SI) (SI_EX_glygn4[luSI]_[luLI])
   "Glycogen, Structure 4 (Glycogenin-1,6-{2[1,4-Glc], [1,4-Glc]})" [luSI] => "Glycogen, Structure 4 (Glycogenin-1,6-{2[1,4-Glc], [1,4-Glc]})" [luLI]

13088. Exchange of Glycogen, Structure 4 (Glycogenin-1, 6-{2[1, 4-Glc], [1, 4-Glc]}) (LI) (LI_EX_glygn4[luLI]_[fe])
   "Glycogen, Structure 4 (Glycogenin-1,6-{2[1,4-Glc], [1,4-Glc]})" [luLI] => "Glycogen, Structure 4 (Glycogenin-1,6-{2[1,4-Glc], [1,4-Glc]})" [fe]

13089. Exchange of Glycogen, Structure 5 (Glycogenin-2[1, 4-Glc]) (GI) (GI_EX_glygn5[lu]_[d])
   "Glycogen, Structure 5 (Glycogenin-2[1,4-Glc])" [d] => "Glycogen, Structure 5 (Glycogenin-2[1,4-Glc])" [lu]

13090. Exchange of Glycogen, Structure 5 (Glycogenin-2[1, 4-Glc]) (SI) (SI_EX_glygn5[lu]_[luSI])
   "Glycogen, Structure 5 (Glycogenin-2[1,4-Glc])" [lu] => "Glycogen, Structure 5 (Glycogenin-2[1,4-Glc])" [luSI]

13091. Exchange of Glycogen, Structure 5 (Glycogenin-2[1, 4-Glc]) (SI) (SI_EX_glygn5[luSI]_[luLI])
   "Glycogen, Structure 5 (Glycogenin-2[1,4-Glc])" [luSI] => "Glycogen, Structure 5 (Glycogenin-2[1,4-Glc])" [luLI]

13092. Exchange of Glycogen, Structure 5 (Glycogenin-2[1, 4-Glc]) (LI) (LI_EX_glygn5[luLI]_[fe])
   "Glycogen, Structure 5 (Glycogenin-2[1,4-Glc])" [luLI] => "Glycogen, Structure 5 (Glycogenin-2[1,4-Glc])" [fe]

13093. Exchange of Glycylleucine (GI) (GI_EX_glyleu[lu]_[d])
   Glycylleucine [d] => Glycylleucine [lu]

13094. Exchange of Glycylleucine (SI) (SI_EX_glyleu[lu]_[luSI])
   Glycylleucine [lu] => Glycylleucine [luSI]

13095. Exchange of Glycylleucine (SI) (SI_EX_glyleu[luSI]_[luLI])
   Glycylleucine [luSI] => Glycylleucine [luLI]

13096. Exchange of Glycylleucine (LI) (LI_EX_glyleu[luLI]_[fe])
   Glycylleucine [luLI] => Glycylleucine [fe]

13097. Exchange of Glycylphenylalaine (GI) (GI_EX_glyphe[lu]_[d])
   Glycyl-Phenylalanine [d] => Glycyl-Phenylalanine [lu]

13098. Exchange of Glycylphenylalaine (SI) (SI_EX_glyphe[lu]_[luSI])
   Glycyl-Phenylalanine [lu] => Glycyl-Phenylalanine [luSI]

13099. Exchange of Glycylphenylalaine (SI) (SI_EX_glyphe[luSI]_[luLI])
   Glycyl-Phenylalanine [luSI] => Glycyl-Phenylalanine [luLI]

13100. Exchange of Glycylphenylalaine (LI) (LI_EX_glyphe[luLI]_[fe])
   Glycyl-Phenylalanine [luLI] => Glycyl-Phenylalanine [fe]

13101. Exchange of Glypro (GI) (GI_EX_glypro[lu]_[d])
   Glycylproline [d] => Glycylproline [lu]

13102. Exchange of Glypro (SI) (SI_EX_glypro[lu]_[luSI])
   Glycylproline [lu] => Glycylproline [luSI]

13103. Exchange of Glypro (SI) (SI_EX_glypro[luSI]_[luLI])
   Glycylproline [luSI] => Glycylproline [luLI]

13104. Exchange of Glypro (LI) (LI_EX_glypro[luLI]_[fe])
   Glycylproline [luLI] => Glycylproline [fe]

13105. Exchange of Glycylsarcosine (GI) (GI_EX_glysar[lu]_[d])
   Glycylsarcosine [d] => Glycylsarcosine [lu]

13106. Exchange of Glycylsarcosine (SI) (SI_EX_glysar[lu]_[luSI])
   Glycylsarcosine [lu] => Glycylsarcosine [luSI]

13107. Exchange of Glycylsarcosine (SI) (SI_EX_glysar[luSI]_[luLI])
   Glycylsarcosine [luSI] => Glycylsarcosine [luLI]

13108. Exchange of Glycylsarcosine (LI) (LI_EX_glysar[luLI]_[fe])
   Glycylsarcosine [luLI] => Glycylsarcosine [fe]

13109. Exchange of Ganglioside Gm1 (GI) (GI_EX_gm1_hs[lu]_[d])
   Ganglioside Gm1 [d] => Ganglioside Gm1 [lu]

13110. Exchange of Ganglioside Gm1 (SI) (SI_EX_gm1_hs[lu]_[luSI])
   Ganglioside Gm1 [lu] => Ganglioside Gm1 [luSI]

13111. Exchange of Ganglioside Gm1 (SI) (SI_EX_gm1_hs[luSI]_[luLI])
   Ganglioside Gm1 [luSI] => Ganglioside Gm1 [luLI]

13112. Exchange of Ganglioside Gm1 (LI) (LI_EX_gm1_hs[luLI]_[fe])
   Ganglioside Gm1 [luLI] => Ganglioside Gm1 [fe]

13113. Exchange of gncore 1 (Mucin O-Glycan) (GI) (GI_EX_gncore1[lu]_[d])
   "GlcNac-Alpha-1,4-Core 1" [d] => "GlcNac-Alpha-1,4-Core 1" [lu]

13114. Exchange of gncore 1 (Mucin O-Glycan) (SI) (SI_EX_gncore1[lu]_[luSI])
   "GlcNac-Alpha-1,4-Core 1" [lu] => "GlcNac-Alpha-1,4-Core 1" [luSI]

13115. Exchange of GlcNac-Alpha-1, 4-Core 2 (GI) (GI_EX_gncore2[lu]_[d])
   "GlcNac-Alpha-1,4-Core 2" [d] => "GlcNac-Alpha-1,4-Core 2" [lu]

13116. Exchange of GlcNac-Alpha-1, 4-Core 2 (SI) (SI_EX_gncore2[lu]_[luSI])
   "GlcNac-Alpha-1,4-Core 2" [lu] => "GlcNac-Alpha-1,4-Core 2" [luSI]

13117. Exchange of Gq1B (Homo Sapiens) (GI) (GI_EX_gq1b_hs[lu]_[d])
   Gq1B [d] => Gq1B [lu]

13118. Exchange of Gq1B (Homo Sapiens) (SI) (SI_EX_gq1b_hs[lu]_[luSI])
   Gq1B [lu] => Gq1B [luSI]

13119. Exchange of Gq1B (Homo Sapiens) (SI) (SI_EX_gq1b_hs[luSI]_[luLI])
   Gq1B [luSI] => Gq1B [luLI]

13120. Exchange of Gq1B (Homo Sapiens) (LI) (LI_EX_gq1b_hs[luLI]_[fe])
   Gq1B [luLI] => Gq1B [fe]

13121. Exchange of Guanosine (GI) (GI_EX_gsn[lu]_[d])
   Guanosine [d] => Guanosine [lu]

13122. Exchange of Guanosine (SI) (SI_EX_gsn[lu]_[luSI])
   Guanosine [lu] => Guanosine [luSI]

13123. Exchange of Guanosine (SI) (SI_EX_gsn[luSI]_[luLI])
   Guanosine [luSI] => Guanosine [luLI]

13124. Exchange of Guanosine (LI) (LI_EX_gsn[luLI]_[fe])
   Guanosine [luLI] => Guanosine [fe]

13125. Exchange of Oxidized Glutathione (GI) (GI_EX_gthox[lu]_[d])
   Oxidized glutathione [d] => Oxidized glutathione [lu]

13126. Exchange of Oxidized Glutathione (SI) (SI_EX_gthox[lu]_[luSI])
   Oxidized glutathione [lu] => Oxidized glutathione [luSI]

13127. Exchange of Oxidized Glutathione (SI) (SI_EX_gthox[luSI]_[luLI])
   Oxidized glutathione [luSI] => Oxidized glutathione [luLI]

13128. Exchange of Oxidized Glutathione (LI) (LI_EX_gthox[luLI]_[fe])
   Oxidized glutathione [luLI] => Oxidized glutathione [fe]

13129. Exchange of Reduced Glutathione (GI) (GI_EX_gthrd[lu]_[d])
   Glutathione [d] => Glutathione [lu]

13130. Exchange of Reduced Glutathione (SI) (SI_EX_gthrd[lu]_[luSI])
   Glutathione [lu] => Glutathione [luSI]

13131. Exchange of Reduced Glutathione (SI) (SI_EX_gthrd[luSI]_[luLI])
   Glutathione [luSI] => Glutathione [luLI]

13132. Exchange of Reduced Glutathione (LI) (LI_EX_gthrd[luLI]_[fe])
   Glutathione [luLI] => Glutathione [fe]

13133. Exchange of Guanine (GI) (GI_EX_gua[lu]_[d])
   Guanine [d] => Guanine [lu]

13134. Exchange of Guanine (SI) (SI_EX_gua[lu]_[luSI])
   Guanine [lu] => Guanine [luSI]

13135. Exchange of Guanine (SI) (SI_EX_gua[luSI]_[luLI])
   Guanine [luSI] => Guanine [luLI]

13136. Exchange of Guanine (LI) (LI_EX_gua[luLI]_[fe])
   Guanine [luLI] => Guanine [fe]

13137. Exchange of Guar GumsExchange of Guar Gum-Deoxyxholic Acid ComplexExchange of Guar Gum-Glycocholate ComplexExchange of Guar Gum-Taurocholic Acid Complex (GI) (GI_EX_gum[lu]_[d])
   Gums [d] => Gums [lu]

13138. Exchange of Guar GumsExchange of Guar Gum-Deoxyxholic Acid ComplexExchange of Guar Gum-Glycocholate ComplexExchange of Guar Gum-Taurocholic Acid Complex (SI) (SI_EX_gum[lu]_[luSI])
   Gums [lu] => Gums [luSI]

13139. Exchange of Guar GumsExchange of Guar Gum-Deoxyxholic Acid ComplexExchange of Guar Gum-Glycocholate ComplexExchange of Guar Gum-Taurocholic Acid Complex (SI) (SI_EX_gum[luSI]_[luLI])
   Gums [luSI] => Gums [luLI]

13140. Exchange of Guar GumsExchange of Guar Gum-Deoxyxholic Acid ComplexExchange of Guar Gum-Glycocholate ComplexExchange of Guar Gum-Taurocholic Acid Complex (LI) (LI_EX_gum[luLI]_[fe])
   Gums [luLI] => Gums [fe]

13141. Exchange of Hydrogen PeroxideExchange of HyaluronanExchange of Hyaluronan Biosynthesis, Precursor 1Exchange of BicarbonateExchange of Hexadecanoate (N-C16:0)Exchange of Hexadecenoate (N-C16:1)Exchange of 4, 17 Dihydroxy EstradiolExchange of Hexacosanoate (N-C26:0)Exchange of HistamineExchange of L-HomoserineExchange of HeptadecanoateExchange of Heparan Sulfate ProteoglycanExchange of HypotaurineExchange of L-HomocysteineExchangeExchange of Palmitoleoyl-CarnitineExchange of Heptadecanoyl Thanolamide (C17:0)Exchange of Hexadecenoyl Ethanolamide, C16:1-Ethanolamide (Delta 9)Exchange of HexadecanediocacidExchange of HomogentisateExchange of HomocarnosineExchange of HomocitrullineExchange of HexanoateExchange of HisArgCysExchange of HisArgSerExchange of HisAspExchange of HisCysCysExchange of HisGlnAlaExchange of HisGluExchange of HisGluGlnExchange of HisGlyLysExchange of HisHisLysExchange of HisLysAlaExchange of HisLysGluExchange of HisLysIleExchange of HisLysThrExchange of HisLysValExchange of HisMetExchange of HisMetGlnExchange of HisPheArgExchange of HisProLysExchange of HisTrpHisExchange of HomovanillateExchange of Hexanoate (N-C6:0)Exchange of ProtonExchange of WaterExchange of L-HistidineExchange of HypoxanthineExchange of Hexanoyl-GlycineExchange of 7, 10, 13-Hexadecatrienoic AcidExchange of Trans-Delta-2-Heptadecanoic AcidExchange of Trans-Hexadec-2-Enoyl CarnitineExchange of HDL_HsEX_hca24g(e)EX_hca6g(e)EX_hyochol(e) (GI) (GI_EX_h[lu]_[d])
   Hydrogen Ion [d] => Hydrogen Ion [lu]

13142. Exchange of Hydrogen PeroxideExchange of HyaluronanExchange of Hyaluronan Biosynthesis, Precursor 1Exchange of BicarbonateExchange of Hexadecanoate (N-C16:0)Exchange of Hexadecenoate (N-C16:1)Exchange of 4, 17 Dihydroxy EstradiolExchange of Hexacosanoate (N-C26:0)Exchange of HistamineExchange of L-HomoserineExchange of HeptadecanoateExchange of Heparan Sulfate ProteoglycanExchange of HypotaurineExchange of L-HomocysteineExchangeExchange of Palmitoleoyl-CarnitineExchange of Heptadecanoyl Thanolamide (C17:0)Exchange of Hexadecenoyl Ethanolamide, C16:1-Ethanolamide (Delta 9)Exchange of HexadecanediocacidExchange of HomogentisateExchange of HomocarnosineExchange of HomocitrullineExchange of HexanoateExchange of HisArgCysExchange of HisArgSerExchange of HisAspExchange of HisCysCysExchange of HisGlnAlaExchange of HisGluExchange of HisGluGlnExchange of HisGlyLysExchange of HisHisLysExchange of HisLysAlaExchange of HisLysGluExchange of HisLysIleExchange of HisLysThrExchange of HisLysValExchange of HisMetExchange of HisMetGlnExchange of HisPheArgExchange of HisProLysExchange of HisTrpHisExchange of HomovanillateExchange of Hexanoate (N-C6:0)Exchange of ProtonExchange of WaterExchange of L-HistidineExchange of HypoxanthineExchange of Hexanoyl-GlycineExchange of 7, 10, 13-Hexadecatrienoic AcidExchange of Trans-Delta-2-Heptadecanoic AcidExchange of Trans-Hexadec-2-Enoyl CarnitineExchange of HDL_HsEX_hca24g(e)EX_hca6g(e)EX_hyochol(e) (SI) (SI_EX_h[lu]_[luSI])
   Hydrogen Ion [lu] => Hydrogen Ion [luSI]

13143. Exchange of Hydrogen PeroxideExchange of Water (GI) (GI_EX_h2o[lu]_[d])
   H2O [d] => H2O [lu]

13144. Exchange of HyaluronanExchange of Hyaluronan Biosynthesis, Precursor 1 (GI) (GI_EX_ha[lu]_[d])
   Hyaluronic acid [d] => Hyaluronic acid [lu]

13145. Exchange of HyaluronanExchange of Hyaluronan Biosynthesis, Precursor 1 (SI) (SI_EX_ha[lu]_[luSI])
   Hyaluronic acid [lu] => Hyaluronic acid [luSI]

13146. Exchange of HyaluronanExchange of Hyaluronan Biosynthesis, Precursor 1 (SI) (SI_EX_ha[luSI]_[luLI])
   Hyaluronic acid [luSI] => Hyaluronic acid [luLI]

13147. Exchange of HyaluronanExchange of Hyaluronan Biosynthesis, Precursor 1 (LI) (LI_EX_ha[luLI]_[fe])
   Hyaluronic acid [luLI] => Hyaluronic acid [fe]

13148. Exchange of Hyaluronan Biosynthesis, Precursor 1 (GI) (GI_EX_ha_pre1[lu]_[d])
   "Hyaluronan biosynthesis, precursor 1" [d] => "Hyaluronan biosynthesis, precursor 1" [lu]

13149. Exchange of Hyaluronan Biosynthesis, Precursor 1 (SI) (SI_EX_ha_pre1[lu]_[luSI])
   "Hyaluronan biosynthesis, precursor 1" [lu] => "Hyaluronan biosynthesis, precursor 1" [luSI]

13150. Exchange of Hyaluronan Biosynthesis, Precursor 1 (SI) (SI_EX_ha_pre1[luSI]_[luLI])
   "Hyaluronan biosynthesis, precursor 1" [luSI] => "Hyaluronan biosynthesis, precursor 1" [luLI]

13151. Exchange of Hyaluronan Biosynthesis, Precursor 1 (LI) (LI_EX_ha_pre1[luLI]_[fe])
   "Hyaluronan biosynthesis, precursor 1" [luLI] => "Hyaluronan biosynthesis, precursor 1" [fe]

13152. Exchange of Bicarbonate (GI) (GI_EX_hco3[lu]_[d])
   Hydrogen carbonate [d] => Hydrogen carbonate [lu]

13153. Exchange of Bicarbonate (SI) (SI_EX_hco3[lu]_[luSI])
   Hydrogen carbonate [lu] => Hydrogen carbonate [luSI]

13154. Exchange of Hexadecanoate (N-C16:0) (GI) (GI_EX_hdca[lu]_[d])
   Palmitic acid [d] => Palmitic acid [lu]

13155. Exchange of Hexadecanoate (N-C16:0) (SI) (SI_EX_hdca[lu]_[luSI])
   Palmitic acid [lu] => Palmitic acid [luSI]

13156. Exchange of Hexadecenoate (N-C16:1) (GI) (GI_EX_hdcea[lu]_[d])
   Palmitoleic acid [d] => Palmitoleic acid [lu]

13157. Exchange of Hexadecenoate (N-C16:1) (SI) (SI_EX_hdcea[lu]_[luSI])
   Palmitoleic acid [lu] => Palmitoleic acid [luSI]

13158. Exchange of Trans-Hexadec-2-Enoyl Carnitine (GI) (GI_EX_hdd2crn[lu]_[d])
   Trans-Hexadec-2-Enoyl Carnitine [d] => Trans-Hexadec-2-Enoyl Carnitine [lu]

13159. Exchange of Trans-Hexadec-2-Enoyl Carnitine (SI) (SI_EX_hdd2crn[lu]_[luSI])
   Trans-Hexadec-2-Enoyl Carnitine [lu] => Trans-Hexadec-2-Enoyl Carnitine [luSI]

13160. Exchange of Trans-Hexadec-2-Enoyl Carnitine (SI) (SI_EX_hdd2crn[luSI]_[luLI])
   Trans-Hexadec-2-Enoyl Carnitine [luSI] => Trans-Hexadec-2-Enoyl Carnitine [luLI]